One subsystem of GCF_964250425.1 (pascalaldo/bigg_models_data), a genome-scale metabolic model of an organism or community that the file does not name: 28 reactions and 20 genes.
The model file names no subsystems; reactions are grouped by the subsystem or pathway that their identifiers have in BiGG, VMH, KEGG or MetaCyc, so a group may be only a fragment of its pathway.

1. Calcium / sodium antiporter (1:1)
   Calcium [cytosol] + Sodium [periplasm] ⇌ Calcium [periplasm] + Sodium [cytosol]
   Genes: CLOINNGCF_964250425_20805

2. Cadmium (+2) transport in via permease (no H+)
   Cadmium [periplasm] → Cadmium [cytosol]
   Genes: CLOINNGCF_964250425_21970

3. Iron (II) transport via ABC system (periplasm)
   ATP [cytosol] + Fe2+ [periplasm] + H2O [cytosol] → ADP [cytosol] + Fe2+ [cytosol] + H+ [cytosol] + Phosphate [cytosol]
   Genes: CLOINNGCF_964250425_04855 or CLOINNGCF_964250425_09275

4. Iron (+2) transport in via permease (no H+)
   Fe2+ [periplasm] → Fe2+ [cytosol]
   Genes: CLOINNGCF_964250425_21970

5. Ferroxidase, EC 1.16.3.1
   4 Fe2+ + 4 H+ + O2 → 4 Iron (Fe3+) + 2 H2O  (periplasm)

6. Iron (III) transport via ABC system (periplasm to cytoplasm), EC 3.6.3.30
   ATP [cytosol] + Iron (Fe3+) [periplasm] + H2O [cytosol] → ADP [cytosol] + Iron (Fe3+) [cytosol] + H+ [cytosol] + Phosphate [cytosol]
   Genes: CLOINNGCF_964250425_14770

7. Hydrogen sulfide oxidation
   Hydrogen sulfide + 2 O2 → 2 H+ + Sulfate  (cytosol)
   Genes: none (spontaneous)

8. Magnesium (Mg+2) ABC transporter (ubtake, periplasm), EC 3.6.3.2
   ATP [cytosol] + H2O [cytosol] + Magnesium [periplasm] → ADP [cytosol] + H+ [cytosol] + Magnesium [cytosol] + Phosphate [cytosol]
   Genes: CLOINNGCF_964250425_10065

9. Manganese transport in via permease (no H+)
   Manganese [periplasm] → Manganese [cytosol]
   Genes: CLOINNGCF_964250425_21970

10. Manganese Mn2 transport via ABC system periplasm, EC 3.6.3.35
   ATP [cytosol] + H2O [cytosol] + Manganese [periplasm] → ADP [cytosol] + H+ [cytosol] + Manganese [cytosol] + Phosphate [cytosol]
   Genes: CLOINNGCF_964250425_06815

11. Ammonia reversible transport (periplasm)
   Ammonium [periplasm] ⇌ Ammonium [cytosol]
   Genes: none (spontaneous)

12. NO transport (diffusion)
   Nitric oxide [periplasm] ⇌ Nitric oxide [cytosol]
   Genes: none (spontaneous)

13. O2 transport via diffusion (periplasm)
   O2 [periplasm] ⇌ O2 [cytosol]
   Genes: none (spontaneous)

14. Phosphate transport via ABC system (uptake, periplasm), EC 3.6.3.27
   ATP [cytosol] + H2O [cytosol] + Phosphate [periplasm] → ADP [cytosol] + H+ [cytosol] + 2 Phosphate [cytosol]
   Genes: CLOINNGCF_964250425_02880

15. Selenatenate transport via ABC system (periplasm)
   ATP [cytosol] + H2O [cytosol] + Selenate [periplasm] → ADP [cytosol] + H+ [cytosol] + Phosphate [cytosol] + Selenate [cytosol]
   Genes: CLOINNGCF_964250425_07630 or CLOINNGCF_964250425_12910 or CLOINNGCF_964250425_16970

16. Selenate reductase
   Menaquinol 8 + Selenate → H2O + Menaquinone 8 + Selenite  (cytosol)
   Genes: CLOINNGCF_964250425_03760

17. Selenate transport via proton symport (periplasm)
   2 H+ [periplasm] + Selenate [periplasm] → 2 H+ [cytosol] + Selenate [cytosol]
   Genes: CLOINNGCF_964250425_16970

18. Chloride transport out via proton antiport (2:1) (periplasm)
   2 Chloride [cytosol] + H+ [periplasm] → 2 Chloride [periplasm] + H+ [cytosol]
   Genes: CLOINNGCF_964250425_20840

19. Chloride ion transport in via diffusion (periplasm)
   Chloride [periplasm] → Chloride [cytosol]

20. Cobalt (Co+2) ABC transporter (periplasm)
   ATP [cytosol] + Co2+ [cytosol] + H2O [cytosol] → ADP [cytosol] + Co2+ [periplasm] + H+ [cytosol] + Phosphate [cytosol]
   Genes: CLOINNGCF_964250425_09060

21. Cobalt transport in via permease (no H+)
   Co2+ [periplasm] → Co2+ [cytosol]
   Genes: CLOINNGCF_964250425_21970

22. Cobalt II transport via ABC system periplasm I
   ATP [cytosol] + Co2+ [periplasm] + H2O [cytosol] → ADP [cytosol] + Co2+ [cytosol] + H+ [cytosol] + Phosphate [cytosol]
   Genes: CLOINNGCF_964250425_09060

23. Potassium ABC transporter (periplasm), EC 3.6.3.10, 3.6.3.12
   ATP [cytosol] + H2O [cytosol] + Potassium [periplasm] → ADP [cytosol] + H+ [cytosol] + Potassium [cytosol] + Phosphate [cytosol]
   Genes: CLOINNGCF_964250425_09680 or CLOINNGCF_964250425_09725 or (CLOINNGCF_964250425_09675 and CLOINNGCF_964250425_09680)

24. Potassium transport out via proton antiport (periplasm)
   H+ [periplasm] + Potassium [cytosol] → H+ [cytosol] + Potassium [periplasm]
   Genes: CLOINNGCF_964250425_05060

25. Zinc (Zn+2) ABC transporter, efflux (periplasm), EC 3.6.3.5
   ATP [cytosol] + H2O [cytosol] + Zinc [cytosol] → ADP [cytosol] + H+ [cytosol] + Phosphate [cytosol] + Zinc [periplasm]
   Genes: CLOINNGCF_964250425_02235

26. Zinc transport in via permease (no H+)
   Zinc [periplasm] → Zinc [cytosol]
   Genes: CLOINNGCF_964250425_21970

27. Zinc (Zn+2) transport via ABC system (periplasm), EC 3.6.3.5
   ATP [cytosol] + H2O [cytosol] + Zinc [periplasm] → ADP [cytosol] + H+ [cytosol] + Phosphate [cytosol] + Zinc [cytosol]
   Genes: CLOINNGCF_964250425_06815 or CLOINNGCF_964250425_18320

Boundary reactions, extracellular space, both ways: Selenite.

Genes: CLOINNGCF_964250425_20805, CLOINNGCF_964250425_21970, CLOINNGCF_964250425_20840, CLOINNGCF_964250425_09060, CLOINNGCF_964250425_04855, CLOINNGCF_964250425_09275, CLOINNGCF_964250425_14770, CLOINNGCF_964250425_09680, CLOINNGCF_964250425_09725, CLOINNGCF_964250425_09675, CLOINNGCF_964250425_05060, CLOINNGCF_964250425_10065, CLOINNGCF_964250425_06815, CLOINNGCF_964250425_02880, CLOINNGCF_964250425_03760, CLOINNGCF_964250425_07630, CLOINNGCF_964250425_12910, CLOINNGCF_964250425_16970, CLOINNGCF_964250425_02235, CLOINNGCF_964250425_18320

Subsystem: Inorganic Ion Transport and Metabolism